230a_03182016 (cdanielmachado/kefir_paper): Amino acids and related molecules
Organism: an organism or community that the file does not name
16 reactions and 15 genes.
The model file names no subsystems; reactions are grouped by the subsystem or pathway that their identifiers have in BiGG, VMH, KEGG or MetaCyc, so a group may be only a fragment of its pathway.

1. Tetrahydrodipicolinate acetyltransferase (APATi), EC 2.3.1.-, 2.3.1.89
   Acetyl-CoA + H2O + 2,3,4,5-Tetrahydrodipicolinate <-> N Acetyl L 2 amino 6 oxopimelate + CoA  (cytosol)
   Genes: PROKKA_00594

2. Acetyl L L diaminopimelate aminotransferase (APTA1i)
   N Acetyl L 2 amino 6 oxopimelate + L-Glutamate -> N6 Acetyl LL 2 6 diaminopimelate + 2-Oxoglutarate  (cytosol)
   Genes: PROKKA_01369

3. N6 acetyl LL 2 6 diaminoheptanedioate amidohydrolase (ADPDA)
   N6 Acetyl LL 2 6 diaminopimelate + H2O <-> LL-2,6-Diaminoheptanedioate + Acetate  (cytosol)
   Genes: PROKKA_00595

4. Histidinol phosphate transaminase (HSTPTr), EC 2.6.1.9
   L-Glutamate + 3-(Imidazol-4-yl)-2-oxopropyl phosphate <-> 2-Oxoglutarate + L-Histidinol phosphate  (cytosol)
   Genes: PROKKA_00194

5. Imidazole glycerol 3 phosphate synthase (IG3PS_1), EC 2.4.2.-, 4.1.3.-
   L-Glutamine + 5-[(5-phospho-1-deoxyribulos-1-ylamino)methylideneamino]-1-(5-phosphoribosyl)imidazole-4-carboxamide -> 5-Amino-1-(5-Phospho-D-ribosyl)imidazole-4-carboxamide + D-erythro-1-(Imidazol-4-yl)glycerol 3-phosphate + L-Glutamate + H+  (cytosol)
   Genes: PROKKA_00197 or (PROKKA_00197 and PROKKA_00199)

6. Imidazoleglycerol phosphate dehydratase (IGPDH_1), EC 4.2.1.19
   D-erythro-1-(Imidazol-4-yl)glycerol 3-phosphate -> H2O + 3-(Imidazol-4-yl)-2-oxopropyl phosphate  (cytosol)
   Genes: PROKKA_00200

7. Ornithine transacetylase (ORNTAC_1), EC 2.3.1.35
   N2-Acetyl-L-ornithine + L-Glutamate <-> N-Acetyl-L-glutamate + L Ornithine  (cytosol)
   Genes: PROKKA_01521

8. Ornithine carbamoyltransferase (OCBT_1), EC 2.1.3.3
   Carbamoyl phosphate + L Ornithine <-> L-Citrulline + H+ + Phosphate  (cytosol)
   Genes: PROKKA_00103

9. Phosphoribosyl AMP cyclohydrolase (PRAMPC_1), EC 3.5.4.19
   H2O + 1-(5-Phosphoribosyl)-AMP -> 1-(5-Phosphoribosyl)-5-[(5-phosphoribosylamino)methylideneamino]imidazole-4-carboxamide  (cytosol)
   Genes: PROKKA_00196

10. O succinylhomoserine lyase  methanethiol (SHSL3), EC 4.2.99.9
   Methanethiol + O-Succinyl-L-homoserine -> H+ + L-Methionine + Succinate  (cytosol)
   Genes: PROKKA_00531

11. L methionine R oxide  H2O2 (METSR_R2)
   Hydrogen peroxide + L-Methionine -> H2O + L methionine R oxide  (cytosol)
   Genes: PROKKA_00166

12. L methionine R oxide reductase  trdrd (METSR_R1)
   L methionine R oxide + Reduced thioredoxin -> H2O + L-Methionine + Oxidized thioredoxin  (cytosol)
   Genes: PROKKA_00166

13. L methionine S oxide reductase  H2O2 (METSR_S2)
   Hydrogen peroxide + L-Methionine -> H2O + L Methionine S oxide  (cytosol)
   Genes: PROKKA_00122

14. L methionine S oxide reductase  trdrd (METSR_S1), EC 1.8.4.13, 1.8.4.14
   L Methionine S oxide + Reduced thioredoxin -> H2O + L-Methionine + Oxidized thioredoxin  (cytosol)
   Genes: PROKKA_00122

15. Tryptophanase  L cysteine (TRPAS1), EC 4.4.1.1, 4.4.1.28, 4.4.1.8
   L-Cysteine + H2O -> Hydrogen sulfide + Ammonium + Pyruvate  (cytosol)
   Genes: PROKKA_01420

16. 2 keto 4 methylthiobutyrate transamination (UNK5)
   2-keto-4-methylthiobutyrate + L-Aspartate -> L-Methionine + Oxaloacetate  (cytosol)
   Genes: PROKKA_01011

Genes: PROKKA_00595, PROKKA_00594, PROKKA_01369, PROKKA_00194, PROKKA_00197, PROKKA_00199, PROKKA_00200, PROKKA_00166, PROKKA_00122, PROKKA_00103, PROKKA_01521, PROKKA_00196, PROKKA_00531, PROKKA_01420, PROKKA_01011